A KEGG organism pathway
Organism: Lactococcus lactis subsp. lactis CV56 (Prokaryotes > Bacteria > Bacilli > Lactococcus)
Genes are placed on KEGG's reference pathway by orthology. The organism may not use every step.

Genes
yffD (CVCAS_0470): dinucleoside polyphosphate hydrolase [K08311; EC 3.6.1.-]
enoA (CVCAS_0258): enolase [K01689; EC 4.2.1.11]
eno (CVCAS_0554): enolase [K01689; EC 4.2.1.11]
pnpA (CVCAS_1792): polyribonucleotide nucleotidyltransferase [K00962; EC 2.7.7.8]
vacB1 (CVCAS_0907): VacB family exoribonuclease R [K12573; EC 3.1.13.1]
rnr (CVCAS_1169): VacB family exoribonuclease R [K12573; EC 3.1.13.1]
rheA (CVCAS_0336): DEAD/DEAH box family ATP-dependent RNA helicase [K05592; EC 5.6.2.7]
recQ (CVCAS_1742): ATP-dependent DNA helicase RecQ [K03654; EC 5.6.2.4]
ytgF (CVCAS_1899): 2',3'-cyclic-nucleotide 2'-phosphodiesterase [K18682; EC 3.1.-.-]
yciH (CVCAS_0274): mRNA degradation ribonuclease, metallo-beta-lactamase superfamily [K12574; EC 3.1.-.-]
yqgA (CVCAS_1526): mRNA degradation ribonuclease, metallo-beta-lactamase superfamily [K12574; EC 3.1.-.-]
pfk (CVCAS_1301): 6-phosphofructokinase [K00850; EC 2.7.1.11]
dnaK (CVCAS_0920): molecular chaperone DnaK [K04043]
groEL (CVCAS_0377): chaperonin GroEL [K04077; EC 5.6.1.7]

The pathway described above: RNA degradation - Lactococcus lactis subsp. lactis CV56
KEGG pathway llt03018
Class: Genetic Information Processing > Folding, sorting and degradation
